Model Exported from COBRA Toolbox (emilpaulitz/PCM): photorespiration
Organism: an organism or community that the file does not name
7 reactions and 15 genes.

1. (S)-malate:NAD+ oxidoreductase (R00342), EC 1.1.1.37
   NAD+ + Malate ⇌ NADH + Oxaloacetate + H+, proton  (chloroplast)
   Genes: LOC120071589

2. dihydrolipoylprotein:NAD+ oxidoreductase (R03815), EC 1.8.1.4
   NAD+ + (R)-N6-dihydrolipoyl-L-lysyl-(protein) ⇌ NADH + H+, proton + (R)-N6-lipoyl-L-lysyl-[protein]  (chloroplast)
   Genes: (lcl_NC_052356.1_prot_XP_038894763.1_1817 or lcl_NC_052356.1_prot_XP_038894765.1_1818) and (lcl_NC_052349.1_prot_XP_038893336.1_1108 or lcl_NC_052360.1_prot_XP_038875846.1_1970) and At2g35370 and lcl_NC_052352.1_prot_XP_038886552.1_516

3. 5,10-Methylenetetrahydrofolate:glycine hydroxymethyltransferase (R00945), EC 2.1.2.1
   H2O, water + Glycine + 5,10-Methylenetetrahydrofolate ⇌ Serine + 5,6,7,8-Tetrahydrofolate  (chloroplast)
   Genes: LOC120070194

4. glycerate transporter (t_Gl)
   Glycerate [chloroplast] ⇌ D-glycerate [cytosol] + photorespiration exchange constraint [chloroplast]

5. glycolate transporter (t_GA)
   Glycolate [chloroplast] ⇌ Glycolate [cytosol] + photorespiration exchange constraint [chloroplast]

6. RuBisCO (RBO_h), EC 4.1.1.39
   O2, oxygen + Ribulose 1,5-bisphosphate + 3 rubisco carboxylation/oxygenation constraint → 2 H+, proton + 3-Phosphoglycerate + 2-Phosphoglycolate  (chloroplast)
   Genes: (rbcL_GeneID:65340035_ribulose and At1g67090) or (rbcL_GeneID:65340035_ribulose and At5g38410) or (rbcL_GeneID:65340035_ribulose and At5g38420) or (rbcL_GeneID:65340035_ribulose and At5g38430)

7. 2-phosphoglycolate phosphohydrolase (R01334), EC 3.1.3.18
   H2O, water + 2-Phosphoglycolate → Orthophosphate + Glycolate  (chloroplast)
   Genes: LOC120071250 or lcl_NC_052350.1_prot_XP_038879336.1_1311

Genes: LOC120071589, LOC120070194, LOC120071250, lcl_NC_052350.1_prot_XP_038879336.1_1311, lcl_NC_052356.1_prot_XP_038894763.1_1817, lcl_NC_052356.1_prot_XP_038894765.1_1818, lcl_NC_052349.1_prot_XP_038893336.1_1108, lcl_NC_052360.1_prot_XP_038875846.1_1970, At2g35370, lcl_NC_052352.1_prot_XP_038886552.1_516, rbcL_GeneID:65340035_ribulose, At1g67090, At5g38410, At5g38420, At5g38430